Drug metabolism - cytochrome P450 in an organism or community that the file does not name
Subsystem of 1121308.8.PATRIC.KEGGprot.bhi (csbl/cdifficile_diet_interactions), a genome-scale metabolic model of an organism or community that the file does not name. It holds 3 reactions and 2 genes.
The model file names no subsystems; reactions are grouped by the subsystem or pathway that their identifiers have in BiGG, VMH, KEGG or MetaCyc, so a group may be only a fragment of its pathway.
The model names genes by KEGG entries, such as phy:AJ81_06075. These are probably homologs, not this organism's own genes.

1. 2-phenyl-1,3-propanediol monocarbamate:NAD+ oxidoreductase, EC 1.1.1.1
   2-Phenyl-1,3-propanediol monocarbamate + NAD ⇌ 3-Carbamoyl-2-phenylpropionaldehyde + NADH + H+  (cytosol)
   Genes: phy:AJ81_06075 or toc:Toce_0214

2. 4-hydroxy-5-phenyltetrahydro-1,3-oxazin-2-one:NAD+ oxidoreductase, EC 1.1.1.1
   4-Hydroxy-5-phenyltetrahydro-1,3-oxazin-2-one + NAD → 5-Phenyl-1,3-oxazinane-2,4-dione + NADH + H+  (cytosol)
   Genes: phy:AJ81_06075 or toc:Toce_0214

3. alcophosphamide:NAD+ oxidoreductase, EC 1.1.1.1
   Aldophosphamide + NADH + H+ ⇌ Alcophosphamide + NAD  (cytosol)
   Genes: phy:AJ81_06075 or toc:Toce_0214

Genes: phy:AJ81_06075, toc:Toce_0214